AGORA2 Acinetobacter calcoaceticus ANC 3811: Glycerophospholipid metabolism (part 1 of 2)
Organism: Acinetobacter calcoaceticus ANC 3811
192 reactions and 57 genes.

1. 2-Acyl-1-(1-alkenyl)-sn-glycero-3-phosphate hydrolase (AAGPH)
   2-Acyl-1-(1-Alkenyl)-Sn-Glycero-3-Phosphate + Water <-> 1-Alkenyl-2-acylglycerol + 2 proton + hydrogenphosphate  (cytosol)
   Genes: WP_016139091.1

2. CDPcholine:1-alkenyl-2-acylglycerol cholinephosphotransferase (AAGCPT)
   1-Alkenyl-2-acylglycerol + CDPcholine <-> Choline plasmalogen + CMP + proton  (cytosol)
   Genes: WP_016138244.1

3. Alkyl Acylglycerol Phosphoethanolamine Transferase (AGLPET)
   1-alkyl 2-acylglycerol + CDP-ethanolamine(1-) + proton -> 1-alkyl 2-acylglycerol 3-phosphoethanolamine + CMP + Water  (cytosol)
   Genes: F935_RS16845 or WP_016139981.1

4. Acetyl-CoA:1-alkyl-sn-glycero-3-phosphate 2-O-acetyltransferase (AGPAT)
   1-alkyl-sn-glycerol 3-phosphate(1-) + Acetyl-CoA + proton <-> 2-Acetyl-1-alkyl-sn-glycero-3-phosphate + Coenzyme A  (cytosol)
   Genes: F935_RS17270 or F935_RS10065 or WP_016138837.1 or WP_016140061.1

5. 14-methyl-hexa-decanoyl-ACP[acyl-carrier-protein] transferase (AIHPDCOATA), EC 2.3.1.180
   14-methyl-hexa-decanoyl-ACP + Coenzyme A <-> acyl carrier protein + fa12coa,Anteiso-C17:0 CoA Anteisoheptadecanoyl-CoA  (cytosol)
   Genes: F935_RS11480 or WP_016139080.1 or F935_RS09565 or F935_RS08150 or F935_RS09555

6. 2-methylbutanoyl-CoA[acyl-carrier-protein] transferase (2MBCOATA), EC 2.3.1.180
   2-methylbutanoyl-CoA(4-) + acyl carrier protein <-> 2-methylbutanoyl-ACP,2-methylbutyryl-ACP + Coenzyme A  (cytosol)
   Genes: F935_RS09565 or WP_016139080.1 or F935_RS11480 or F935_RS08150 or F935_RS09555

7. 12-methyl-tetra-decanoyl-ACP[acyl-carrier-protein] transferase (AIPDCOATA), EC 2.3.1.180
   12-methyl-tetra-decanoyl-ACP + Coenzyme A <-> acyl carrier protein + fa4coa,Anteiso-C15:0 CoA Anteisopentadecanoyl-CoA  (cytosol)
   Genes: F935_RS09555 or F935_RS08150 or F935_RS11480 or F935_RS09565 or WP_016139080.1

8. 2-methylpropionyl-CoA[acyl-carrier-protein] transferase (IBCOATA), EC 2.3.1.180
   acyl carrier protein + isobutyryl-CoA(4-) <-> 2-methylpropionyl-ACP,isobutyryl-ACP + Coenzyme A  (cytosol)
   Genes: F935_RS08150 or F935_RS09555 or F935_RS11480 or F935_RS09565 or WP_016139080.1

9. 14-methyl-pentadecanoyl-ACP[acyl-carrier-protein] transferase (IHDCOATA), EC 2.3.1.180
   14-methyl-pentadecanoyl-ACP + Coenzyme A <-> acyl carrier protein + fa6coa,Iso-C16:0 CoA Isohexadecanoyl-CoA  (cytosol)
   Genes: F935_RS09555 or F935_RS08150 or F935_RS09565 or WP_016139080.1 or F935_RS11480

10. 15-methyl-hexa-decanoyl-ACP[acyl-carrier-protein] transferase (IHPDCOATA), EC 2.3.1.180
   15-methyl-hexa-decanoyl-ACP + Coenzyme A <-> acyl carrier protein + fa11coa, Iso-C17:0 CoA Isoheptadecanoyl-CoA  (cytosol)
   Genes: F935_RS11480 or WP_016139080.1 or F935_RS09565 or F935_RS08150 or F935_RS09555

11. 13-methyl-tetra-decanoyl-ACP[acyl-carrier-protein] transferase (IPDCOATA), EC 2.3.1.180
   13-methyl-tetra-decanoyl-ACP + Coenzyme A <-> acyl carrier protein + fa3coa,Iso-C15:0 CoA Isopentadecanoyl-CoA  (cytosol)
   Genes: F935_RS09555 or F935_RS08150 or F935_RS11480 or WP_016139080.1 or F935_RS09565

12. 12-methyl-tridecanoyl-ACP[acyl-carrier-protein] transferase (ITDCOATA), EC 2.3.1.180
   12-methyl-tridecanoyl-ACP + Coenzyme A <-> acyl carrier protein + fa1coa,Iso-C14:0 CoA Isotetradecanoyl-CoA  (cytosol)
   Genes: F935_RS09565 or WP_016139080.1 or F935_RS11480 or F935_RS08150 or F935_RS09555

13. 3-methylbutanoyl-CoA[acyl-carrier-protein] transferase (IVCOATA), EC 2.3.1.180
   acyl carrier protein + Isovaleryl-CoA <-> 3-methylbutanoyl-ACP,isovaleryl-ACP + Coenzyme A  (cytosol)
   Genes: F935_RS08150 or F935_RS09555 or F935_RS11480 or WP_016139080.1 or F935_RS09565

14. hexadecanoyl-ACP[acyl-carrier-protein] transferase (PMTCOATA), EC 2.3.1.180
   Coenzyme A + Palmitoyl-ACP (n-C16:0ACP) <-> acyl carrier protein + Palmitoyl-CoA (n-C16:0CoA)  (cytosol)
   Genes: WP_016139080.1 or F935_RS09565 or F935_RS11480 or F935_RS09555 or F935_RS08150

15. stearyl-ACP[acyl-carrier-protein] transferase (STCOATA), EC 2.3.1.180
   Coenzyme A + Octadecanoyl-ACP (n-C18:0ACP) <-> acyl carrier protein + Stearoyl-CoA (n-C18:0CoA)  (cytosol)
   Genes: F935_RS09555 or F935_RS08150 or WP_016139080.1 or F935_RS09565 or F935_RS11480

16. tetradecanoyl-ACP[acyl-carrier-protein] transferase (TDCOATA), EC 2.3.1.180
   Coenzyme A + Myristoyl-ACP (n-C14:0ACP) <-> acyl carrier protein + Tetradecanoyl-CoA (n-C14:0CoA)  (cytosol)
   Genes: F935_RS11480 or WP_016139080.1 or F935_RS09565 or F935_RS09555 or F935_RS08150

17. myristoyl-1-acylglycerol-3-phosphate O-acyltransferase (ACOAAGPAT140), EC 2.3.1.51
   1-tetradecanoyl-sn-glycerol 3-phosphate + Tetradecanoyl-CoA (n-C14:0CoA) -> Coenzyme A + 1,2-ditetradecanoyl-sn-glycerol 3-phosphate  (cytosol)
   Genes: F935_RS18005 or F935_RS00315

18. CDP-diacylglycerol synthetase (n-C14:0) (DASYN140), EC 2.7.7.41
   CTP + proton + 1,2-ditetradecanoyl-sn-glycerol 3-phosphate -> CDP-1,2-ditetradecanoylglycerol + Diphosphate  (cytosol)
   Genes: F935_RS04885

19. Phosphatidylglycerol synthase (n-C14:0) (PGSA140), EC 2.7.8.5
   CDP-1,2-ditetradecanoylglycerol + Glycerol 3-phosphate -> CMP + proton + Phosphatidylglycerophosphate (ditetradecanoyl, n-C14:0)  (cytosol)
   Genes: F935_RS13760 or WP_016139453.1

20. phosphatidylglycerol phosphate phosphatase (n-C14:0) (PGPP140), EC 3.1.3.27
   Water + Phosphatidylglycerophosphate (ditetradecanoyl, n-C14:0) -> Phosphatidylglycerol (ditetradecanoyl, n-C14:0) + hydrogenphosphate  (cytosol)
   Genes: WP_016139806.1 or F935_RS15840

21. myristoyl-cardiolipin synthase (CLPNS140), EC 2.7.8.-
   2 Phosphatidylglycerol (ditetradecanoyl, n-C14:0) <-> cardiolipin (tetratetradecanoyl, n-C14:0) + Glycerol  (cytosol)
   Genes: F935_RS06205 or F935_RS18010

22. palmitoyl-cardiolipin synthase (CLPNS160), EC 2.7.8.-
   2 Phosphatidylglycerol (dihexadecanoyl, n-C16:0) <-> cardiolipin (tetrahexadecanoyl, n-C16:0) + Glycerol  (cytosol)
   Genes: F935_RS06205 or F935_RS18010

23. stearoyl-cardiolipin synthase (CLPNS180), EC 2.7.8.-
   2 Phosphatidylglycerol (dioctadecanoyl, n-C18:0) <-> cardiolipin (tetraoctadecanoyl, n-C18:0) + Glycerol  (cytosol)
   Genes: F935_RS06205 or F935_RS18010

24. anteisopentadecanoyl-cardiolipin synthase (CLPNSAI15), EC 2.7.8.-
   2 Phosphatidylglycerol (12-methyl-tetradecanoyl, anteiso-C15) <-> cardiolipin (12-methyl-tetradecanoyl, anteiso-C15) + Glycerol  (cytosol)
   Genes: F935_RS06205 or F935_RS18010

25. anteisoheptadecanoyl-cardiolipin synthase (CLPNSAI17), EC 2.7.8.-
   2 Phosphatidylglycerol (14-methyl-hexadecanoyl, anteiso-C17) <-> cardiolipin (14-methyl-hexadecanoyl, anteiso-C17) + Glycerol  (cytosol)
   Genes: F935_RS18010 or F935_RS06205

26. isotetradecanoyl-cardiolipin synthase (CLPNSI14), EC 2.7.8.-
   2 Phosphatidylglycerol (12-methyltridecanoyl, iso-C14) <-> cardiolipin (12-methyl-tridecanoyl, iso-C14) + Glycerol  (cytosol)
   Genes: F935_RS18010 or F935_RS06205

27. isopentadecanoyl-cardiolipin synthase (CLPNSI15), EC 2.7.8.-
   2 Phosphatidylglycerol (13-methyltetradecanoyl, iso-C15) <-> cardiolipin (13-methyl-tetradecanoyl, iso-C15) + Glycerol  (cytosol)
   Genes: F935_RS18010 or F935_RS06205

28. isohexadecanoyl-cardiolipin synthase (CLPNSI16), EC 2.7.8.-
   2 Phosphatidylglycerol (14-methylpentadecanoyl, iso-C16) <-> cardiolipin (14-methyl-pentadecanoyl, iso-C16) + Glycerol  (cytosol)
   Genes: F935_RS06205 or F935_RS18010

29. isoheptadecanoyl-cardiolipin synthase (CLPNSI17), EC 2.7.8.-
   2 Phosphatidylglycerol (15-methyl-hexadecanoyl, iso-C17) <-> cardiolipin (15-methyl-hexadecanoyl, iso-C17) + Glycerol  (cytosol)
   Genes: F935_RS18010 or F935_RS06205

30. Glycerol Kinase (GLYK), EC 2.7.1.30
   ATP + Glycerol -> ADP + Glycerol 3-phosphate + proton  (cytosol)
   Genes: WP_016137270.1 or F935_RS01435

31. glycerol-3-phosphate acyltransferase (C12:0) (G3PAT120), EC 2.3.1.15
   Dodecanoyl-ACP (n-C12:0ACP) + Glycerol 3-phosphate -> 1-acyl-sn-glycerol 3-phosphate(2-) + acyl carrier protein  (cytosol)
   Genes: F935_RS17490

32. 1-tetradecanoyl-sn-glycerol 3-phosphate O-acyltransferase (n-C12:0) (AGPAT120), EC 2.3.1.51
   1-acyl-sn-glycerol 3-phosphate(2-) + Dodecanoyl-ACP (n-C12:0ACP) -> acyl carrier protein + 1,2-didodecanoyl-sn-glycerol 3-phosphate  (cytosol)
   Genes: F935_RS18005 or F935_RS00315

33. CDP-diacylglycerol synthetase (n-C12:0) (DASYN120), EC 2.7.7.41
   CTP + proton + 1,2-didodecanoyl-sn-glycerol 3-phosphate -> CDP-1,2-didodecanoylglycerol + Diphosphate  (cytosol)
   Genes: F935_RS04885

34. Phosphatidylglycerol synthase (n-C12:0) (PGSA120), EC 2.7.8.5
   CDP-1,2-didodecanoylglycerol + Glycerol 3-phosphate -> CMP + proton + Phosphatidylglycerophosphate (didodecanoyl, n-C12:0)  (cytosol)
   Genes: WP_016139453.1 or F935_RS13760

35. phosphatidylglycerol phosphate phosphatase (n-C14:0) (PGPP120), EC 3.1.3.27
   Water + Phosphatidylglycerophosphate (didodecanoyl, n-C12:0) -> Phosphatidylglycerol (didodecanoyl, n-C12:0) + hydrogenphosphate  (cytosol)
   Genes: WP_016139806.1 or F935_RS15840

36. Phosphatidylserine syntase (n-C12:0) (PSSA120), EC 2.7.8.8
   CDP-1,2-didodecanoylglycerol + L-serine -> CMP + proton + phosphatidylserine (didodecanoyl, n-C12:0)  (cytosol)
   Genes: WP_016140141.1 or F935_RS17860

37. Phosphatidylserine decarboxylase (n-C12:0) (PSD120), EC 4.1.1.65
   proton + phosphatidylserine (didodecanoyl, n-C12:0) -> Carbon dioxide + phosphatidylethanolamine (didodecanoyl, n-C12:0)  (cytosol)
   Genes: F935_RS15905 or asd [WP_004790127.1]

38. Lysophospholipase L1 (2-acylglycerophosphotidate, n-C12:0) (LPLIPAL1A120), EC 3.1.1.5
   1-acyl-sn-glycerol 3-phosphate(2-) + Water -> laurate + Glycerol 3-phosphate + proton  (cytosol)
   Genes: F935_RS02920 or F935_RS02715 or F935_RS04185 or F935_RS04585

39. glycerol-3-phosphate acyltransferase (C14:0) (G3PAT140), EC 2.3.1.15
   Glycerol 3-phosphate + Myristoyl-ACP (n-C14:0ACP) -> 1-tetradecanoyl-sn-glycerol 3-phosphate + acyl carrier protein  (cytosol)
   Genes: F935_RS17490

40. 1-tetradecanoyl-sn-glycerol 3-phosphate O-acyltransferase (n-C14:0) (AGPAT140), EC 2.3.1.51
   1-tetradecanoyl-sn-glycerol 3-phosphate + Myristoyl-ACP (n-C14:0ACP) -> acyl carrier protein + 1,2-ditetradecanoyl-sn-glycerol 3-phosphate  (cytosol)
   Genes: F935_RS18005 or F935_RS00315

41. Lysophospholipase L1 (2-acylglycerophosphotidate, n-C14:0) (LPLIPAL1A140), EC 3.1.1.5
   1-tetradecanoyl-sn-glycerol 3-phosphate + Water -> Glycerol 3-phosphate + proton + tetradecanoate (n-C14:0)  (cytosol)
   Genes: F935_RS04585 or F935_RS04185 or F935_RS02715 or F935_RS02920

42. glycerol-3-phosphate acyltransferase (C14:1) (G3PAT141), EC 2.3.1.15
   Glycerol 3-phosphate + cis-tetradec-7-enoyl-[acyl-carrier protein] (n-C14:1) -> 1-tetradec-7-enoyl-sn-glycerol 3-phosphate + acyl carrier protein  (cytosol)
   Genes: F935_RS17490

43. 1-tetradec-7-enoyl-sn-glycerol 3-phosphate O-acyltransferase (n-C14:1) (AGPAT141), EC 2.3.1.51
   1-tetradec-7-enoyl-sn-glycerol 3-phosphate + cis-tetradec-7-enoyl-[acyl-carrier protein] (n-C14:1) -> acyl carrier protein + 1,2-ditetradec-7-enoyl-sn-glycerol 3-phosphate  (cytosol)
   Genes: F935_RS18005 or F935_RS00315

44. CDP-diacylglycerol synthetase (n-C14:1) (DASYN141), EC 2.7.7.41
   CTP + proton + 1,2-ditetradec-7-enoyl-sn-glycerol 3-phosphate -> CDP-1,2-ditetradec-7-enoylglycerol + Diphosphate  (cytosol)
   Genes: F935_RS04885

45. Phosphatidylglycerol synthase (n-C14:1) (PGSA141), EC 2.7.8.5
   CDP-1,2-ditetradec-7-enoylglycerol + Glycerol 3-phosphate -> CMP + proton + Phosphatidylglycerophosphate (ditetradec-7-enoyl, n-C14:1)  (cytosol)
   Genes: F935_RS13760 or WP_016139453.1

46. phosphatidylglycerol phosphate phosphatase (n-C14:1) (PGPP141), EC 3.1.3.27
   Water + Phosphatidylglycerophosphate (ditetradec-7-enoyl, n-C14:1) -> Phosphatidylglycerol (ditetradec-7-enoyl, n-C14:1) + hydrogenphosphate  (cytosol)
   Genes: F935_RS15840 or WP_016139806.1

47. Phosphatidylserine syntase (n-C14:1) (PSSA141), EC 2.7.8.8
   CDP-1,2-ditetradec-7-enoylglycerol + L-serine -> CMP + proton + phosphatidylserine (ditetradec-7-enoyl, n-C14:1)  (cytosol)
   Genes: WP_016140141.1 or F935_RS17860

48. Phosphatidylserine decarboxylase (n-C14:1) (PSD141), EC 4.1.1.65
   proton + phosphatidylserine (ditetradec-7-enoyl, n-C14:1) -> Carbon dioxide + phosphatidylethanolamine (ditetradec-7-enoyl, n-C14:1)  (cytosol)
   Genes: F935_RS15905 or asd [WP_004790127.1]

49. Lysophospholipase L1 (2-acylglycerophosphotidate, n-C14:1) (LPLIPAL1A141), EC 3.1.1.5
   1-tetradec-7-enoyl-sn-glycerol 3-phosphate + Water -> Glycerol 3-phosphate + proton + tetradecenoate (n-C14:1)  (cytosol)
   Genes: F935_RS02920 or F935_RS02715 or F935_RS04185 or F935_RS04585

50. glycerol-3-phosphate acyltransferase (C16:0) (G3PAT160), EC 2.3.1.15
   Glycerol 3-phosphate + Palmitoyl-ACP (n-C16:0ACP) -> 1-hexadecanoyl-sn-glycerol 3-phosphate + acyl carrier protein  (cytosol)
   Genes: F935_RS17490

51. palmitoyl-1-acylglycerol-3-phosphate O-acyltransferase (ACOAAGPAT160), EC 2.3.1.51
   1-hexadecanoyl-sn-glycerol 3-phosphate + Palmitoyl-CoA (n-C16:0CoA) -> Coenzyme A + 1,2-dihexadecanoyl-sn-glycerol 3-phosphate  (cytosol)
   Genes: F935_RS00315 or F935_RS18005

52. CDP-diacylglycerol synthetase (n-C16:0) (DASYN160), EC 2.7.7.41
   CTP + proton + 1,2-dihexadecanoyl-sn-glycerol 3-phosphate -> CDP-1,2-dihexadecanoylglycerol + Diphosphate  (cytosol)
   Genes: F935_RS04885

53. Phosphatidylglycerol synthase (n-C16:0) (PGSA160), EC 2.7.8.5
   CDP-1,2-dihexadecanoylglycerol + Glycerol 3-phosphate -> CMP + proton + Phosphatidylglycerophosphate (dihexadecanoyl, n-C16:0)  (cytosol)
   Genes: F935_RS13760 or WP_016139453.1

54. phosphatidylglycerol phosphate phosphatase (n-C16:0) (PGPP160), EC 3.1.3.27
   Water + Phosphatidylglycerophosphate (dihexadecanoyl, n-C16:0) -> Phosphatidylglycerol (dihexadecanoyl, n-C16:0) + hydrogenphosphate  (cytosol)
   Genes: WP_016139806.1 or F935_RS15840

55. Phosphatidylserine syntase (n-C16:0) (PSSA160), EC 2.7.8.8
   CDP-1,2-dihexadecanoylglycerol + L-serine -> CMP + proton + phosphatidylserine (dihexadecanoyl, n-C16:0)  (cytosol)
   Genes: F935_RS17860 or WP_016140141.1

56. Phosphatidylserine decarboxylase (n-C16:0) (PSD160), EC 4.1.1.65
   proton + phosphatidylserine (dihexadecanoyl, n-C16:0) -> Carbon dioxide + phosphatidylethanolamine (dihexadecanoyl, n-C16:0)  (cytosol)
   Genes: asd [WP_004790127.1] or F935_RS15905

57. 1-hexadecanoyl-sn-glycerol 3-phosphate O-acyltransferase (n-C16:0) (AGPAT160), EC 2.3.1.51
   1-hexadecanoyl-sn-glycerol 3-phosphate + Palmitoyl-ACP (n-C16:0ACP) -> acyl carrier protein + 1,2-dihexadecanoyl-sn-glycerol 3-phosphate  (cytosol)
   Genes: F935_RS00315 or F935_RS18005

58. Lysophospholipase L1 (2-acylglycerophosphotidate, n-C16:0) (LPLIPAL1A160), EC 3.1.1.5
   1-hexadecanoyl-sn-glycerol 3-phosphate + Water -> Glycerol 3-phosphate + proton + Hexadecanoate (n-C16:0)  (cytosol)
   Genes: F935_RS04585 or F935_RS04185 or F935_RS02715 or F935_RS02920

59. glycerol-3-phosphate acyltransferase (C16:1) (G3PAT161), EC 2.3.1.15
   Glycerol 3-phosphate + cis-hexadec-9-enoyl-[acyl-carrier protein] (n-C16:1) -> 1-hexadec-9-enoyl-sn-glycerol 3-phosphate + acyl carrier protein  (cytosol)
   Genes: F935_RS17490

60. 1-hexadec-7-enoyl-sn-glycerol 3-phosphate O-acyltransferase (n-C16:1) (AGPAT161), EC 2.3.1.51
   1-hexadec-9-enoyl-sn-glycerol 3-phosphate + cis-hexadec-9-enoyl-[acyl-carrier protein] (n-C16:1) -> acyl carrier protein + 1,2-dihexadec-9-enoyl-sn-glycerol 3-phosphate  (cytosol)
   Genes: F935_RS00315 or F935_RS18005

61. CDP-diacylglycerol synthetase (n-C16:1) (DASYN161), EC 2.7.7.41
   CTP + proton + 1,2-dihexadec-9-enoyl-sn-glycerol 3-phosphate -> CDP-1,2-dihexadec-9-enoylglycerol + Diphosphate  (cytosol)
   Genes: F935_RS04885

62. Phosphatidylglycerol synthase (n-C16:1) (PGSA161), EC 2.7.8.5
   CDP-1,2-dihexadec-9-enoylglycerol + Glycerol 3-phosphate -> CMP + proton + Phosphatidylglycerophosphate (dihexadec-9-enoyl, n-C16:1)  (cytosol)
   Genes: WP_016139453.1 or F935_RS13760

63. phosphatidylglycerol phosphate phosphatase (n-C16:1) (PGPP161), EC 3.1.3.27
   Water + Phosphatidylglycerophosphate (dihexadec-9-enoyl, n-C16:1) -> Phosphatidylglycerol (dihexadec-9-enoyl, n-C16:1) + hydrogenphosphate  (cytosol)
   Genes: WP_016139806.1 or F935_RS15840

64. Phosphatidylserine syntase (n-C16:1) (PSSA161), EC 2.7.8.8
   CDP-1,2-dihexadec-9-enoylglycerol + L-serine -> CMP + proton + phosphatidylserine (dihexadec-9-enoyl, n-C16:1)  (cytosol)
   Genes: F935_RS17860 or WP_016140141.1

65. Phosphatidylserine decarboxylase (n-C16:1) (PSD161), EC 4.1.1.65
   proton + phosphatidylserine (dihexadec-9-enoyl, n-C16:1) -> Carbon dioxide + phosphatidylethanolamine (dihexadec-9enoyl, n-C16:1)  (cytosol)
   Genes: F935_RS15905 or asd [WP_004790127.1]

66. Lysophospholipase L1 (2-acylglycerophosphotidate, n-C16:1) (LPLIPAL1A161), EC 3.1.1.5
   1-hexadec-9-enoyl-sn-glycerol 3-phosphate + Water -> Glycerol 3-phosphate + proton + Hexadecenoate (n-C16:1)  (cytosol)
   Genes: F935_RS02920 or F935_RS02715 or F935_RS04585 or F935_RS04185

67. glycerol-3-phosphate acyltransferase (C18:0) (G3PAT180), EC 2.3.1.15
   Glycerol 3-phosphate + Octadecanoyl-ACP (n-C18:0ACP) -> 1-octadecanoyl-sn-glycerol 3-phosphate + acyl carrier protein  (cytosol)
   Genes: F935_RS17490

68. stearoyl-1-acylglycerol-3-phosphate O-acyltransferase (ACOAAGPAT180), EC 2.3.1.51
   1-octadecanoyl-sn-glycerol 3-phosphate + Stearoyl-CoA (n-C18:0CoA) -> Coenzyme A + 1,2-dioctadecanoyl-sn-glycerol 3-phosphate  (cytosol)
   Genes: F935_RS18005 or F935_RS00315

69. CDP-diacylglycerol synthetase (n-C18:0) (DASYN180), EC 2.7.7.41
   CTP + proton + 1,2-dioctadecanoyl-sn-glycerol 3-phosphate -> CDP-1,2-dioctadecanoylglycerol + Diphosphate  (cytosol)
   Genes: F935_RS04885

70. Phosphatidylglycerol synthase (n-C18:0) (PGSA180), EC 2.7.8.5
   CDP-1,2-dioctadecanoylglycerol + Glycerol 3-phosphate -> CMP + proton + Phosphatidylglycerophosphate (dioctadecanoyl, n-C18:0)  (cytosol)
   Genes: F935_RS13760 or WP_016139453.1

71. phosphatidylglycerol phosphate phosphatase (n-C18:0) (PGPP180), EC 3.1.3.27
   Water + Phosphatidylglycerophosphate (dioctadecanoyl, n-C18:0) -> Phosphatidylglycerol (dioctadecanoyl, n-C18:0) + hydrogenphosphate  (cytosol)
   Genes: F935_RS15840 or WP_016139806.1

72. Phosphatidylserine syntase (n-C18:0) (PSSA180), EC 2.7.8.8
   CDP-1,2-dioctadecanoylglycerol + L-serine -> CMP + proton + phosphatidylserine (dioctadecanoyl, n-C18:0)  (cytosol)
   Genes: WP_016140141.1 or F935_RS17860

73. Phosphatidylserine decarboxylase (n-C18:0) (PSD180), EC 4.1.1.65
   proton + phosphatidylserine (dioctadecanoyl, n-C18:0) -> Carbon dioxide + phosphatidylethanolamine (dioctadecanoyl, n-C18:0)  (cytosol)
   Genes: F935_RS15905 or asd [WP_004790127.1]

74. 1-octadecanoyl-sn-glycerol 3-phosphate O-acyltransferase (n-C18:0) (AGPAT180), EC 2.3.1.51
   1-octadecanoyl-sn-glycerol 3-phosphate + Octadecanoyl-ACP (n-C18:0ACP) -> acyl carrier protein + 1,2-dioctadecanoyl-sn-glycerol 3-phosphate  (cytosol)
   Genes: F935_RS00315 or F935_RS18005

75. Lysophospholipase L1 (2-acylglycerophosphotidate, n-C18:0) (LPLIPAL1A180), EC 3.1.1.5
   1-octadecanoyl-sn-glycerol 3-phosphate + Water -> Glycerol 3-phosphate + proton + octadecanoate (n-C18:0)  (cytosol)
   Genes: F935_RS04185 or F935_RS04585 or F935_RS02715 or F935_RS02920

76. glycerol-3-phosphate acyltransferase (C18:1) (G3PAT181), EC 2.3.1.15
   Glycerol 3-phosphate + cis-octadec-11-enoyl-[acyl-carrier protein] (n-C18:1) -> 1-octadec-11-enoyl-sn-glycerol 3-phosphate + acyl carrier protein  (cytosol)
   Genes: F935_RS17490

77. 1-octadec-7-enoyl-sn-glycerol 3-phosphate O-acyltransferase (n-C18:1) (AGPAT181), EC 2.3.1.51
   1-octadec-11-enoyl-sn-glycerol 3-phosphate + cis-octadec-11-enoyl-[acyl-carrier protein] (n-C18:1) -> acyl carrier protein + 1,2-dioctadec-11-enoyl-sn-glycerol 3-phosphate  (cytosol)
   Genes: F935_RS00315 or F935_RS18005

78. CDP-diacylglycerol synthetase (n-C18:1) (DASYN181), EC 2.7.7.41
   CTP + proton + 1,2-dioctadec-11-enoyl-sn-glycerol 3-phosphate -> CDP-1,2-dioctadec-11-enoylglycerol + Diphosphate  (cytosol)
   Genes: F935_RS04885

79. Phosphatidylglycerol synthase (n-C18:1) (PGSA181), EC 2.7.8.5
   CDP-1,2-dioctadec-11-enoylglycerol + Glycerol 3-phosphate -> CMP + proton + Phosphatidylglycerophosphate (dioctadec-11-enoyl, n-C18:1)  (cytosol)
   Genes: F935_RS13760 or WP_016139453.1

80. phosphatidylglycerol phosphate phosphatase (n-C18:1) (PGPP181), EC 3.1.3.27
   Water + Phosphatidylglycerophosphate (dioctadec-11-enoyl, n-C18:1) -> Phosphatidylglycerol (dioctadec-11-enoyl, n-C18:1) + hydrogenphosphate  (cytosol)
   Genes: WP_016139806.1 or F935_RS15840

81. Phosphatidylserine syntase (n-C18:1) (PSSA181), EC 2.7.8.8
   CDP-1,2-dioctadec-11-enoylglycerol + L-serine -> CMP + proton + phosphatidylserine (dioctadec-11-enoyl, n-C18:1)  (cytosol)
   Genes: WP_016140141.1 or F935_RS17860

82. Phosphatidylserine decarboxylase (n-C18:1) (PSD181), EC 4.1.1.65
   proton + phosphatidylserine (dioctadec-11-enoyl, n-C18:1) -> Carbon dioxide + phosphatidylethanolamine (dioctadec-11-enoyl, n-C18:1)  (cytosol)
   Genes: F935_RS15905 or asd [WP_004790127.1]

83. Lysophospholipase L1 (2-acylglycerophosphotidate, n-C18:1) (LPLIPAL1A181), EC 3.1.1.5
   1-octadec-11-enoyl-sn-glycerol 3-phosphate + Water -> Glycerol 3-phosphate + proton + octadecenoate (n-C18:1)  (cytosol)
   Genes: F935_RS04585 or F935_RS04185 or F935_RS02920 or F935_RS02715

84. anteisopentadecanoyl-glycerol-3-phosphate O-acyltransferase (G3PATAI15), EC 2.3.1.15
   fa4coa,Anteiso-C15:0 CoA Anteisopentadecanoyl-CoA + Glycerol 3-phosphate + proton -> 1-anteisopentadecanoyl-sn-glycerol 3-phosphate (12-methyl-tetradecanoyl, anteiso-C15) + Coenzyme A  (cytosol)
   Genes: F935_RS17490

85. anteisopentadecanoyl-1-acylglycerol-3-phosphate O-acyltransferase (ACOAAGPATAI15), EC 2.3.1.51
   1-anteisopentadecanoyl-sn-glycerol 3-phosphate (12-methyl-tetradecanoyl, anteiso-C15) + fa4coa,Anteiso-C15:0 CoA Anteisopentadecanoyl-CoA -> Coenzyme A + proton + 1,2-dianteisopentadecanoyl-sn-glycerol 3-phosphate (12-methyl-tetradecanoyl, anteiso-C15)  (cytosol)
   Genes: F935_RS00315 or F935_RS18005

86. anteisopentadecanoyl-phosphatidate cytidylyltransferase (DASYNAI15), EC 2.7.7.41
   CTP + proton + 1,2-dianteisopentadecanoyl-sn-glycerol 3-phosphate (12-methyl-tetradecanoyl, anteiso-C15) -> CDP-1,2-dianteisopentadecanoylglycerol (12-methyl-tetradecanoyl, anteiso-C15) + Diphosphate  (cytosol)
   Genes: F935_RS04885

87. anteisopentadecanoyl-CDPdiacylglycerolsn-glycerol-3-phosphate 3-phosphatidyltransferase (PGSAAI15), EC 2.7.8.5
   CDP-1,2-dianteisopentadecanoylglycerol (12-methyl-tetradecanoyl, anteiso-C15) + Glycerol 3-phosphate -> CMP + proton + Phosphatidylglycerophosphate (12-methyl-tetradecanoyl, anteiso-C15)  (cytosol)
   Genes: F935_RS13760 or WP_016139453.1

88. anteisopentadecanoyl-Phosphatidylglycerophosphate phosphohydrolase (PGPPAI15), EC 3.1.3.27
   Water + Phosphatidylglycerophosphate (12-methyl-tetradecanoyl, anteiso-C15) -> Phosphatidylglycerol (12-methyl-tetradecanoyl, anteiso-C15) + hydrogenphosphate  (cytosol)
   Genes: WP_016139806.1 or F935_RS15840

89. anteisopentadecanoyl-CDPdiacylglycerol-serine O-phosphatidyltransferase (PSSAAI15), EC 2.7.8.8
   CDP-1,2-dianteisopentadecanoylglycerol (12-methyl-tetradecanoyl, anteiso-C15) + L-serine -> CMP + proton + Phosphatidylserine (12-methyl-tetradecanoyl, anteiso-C15)  (cytosol)
   Genes: F935_RS17860 or WP_016140141.1

90. anteisopentadecanoyl-phosphatidylserine decarboxylase (PSDAI15), EC 4.1.1.65
   proton + Phosphatidylserine (12-methyl-tetradecanoyl, anteiso-C15) -> Carbon dioxide + Phosphatidylethanolamine (12-methyl-tetradecanoyl, anteiso-C15)  (cytosol)
   Genes: asd [WP_004790127.1] or F935_RS15905

91. anteisoheptadecanoyl-glycerol-3-phosphate O-acyltransferase (G3PATAI17), EC 2.3.1.15
   fa12coa,Anteiso-C17:0 CoA Anteisoheptadecanoyl-CoA + Glycerol 3-phosphate -> 1-anteisoheptadecanoyl-sn-glycerol 3-phosphate (14-methyl-hexadecanoyl, anteiso-C17) + Coenzyme A  (cytosol)
   Genes: F935_RS17490

92. anteisoheptadecanoyl-1-acylglycerol-3-phosphate O-acyltransferase (ACOAAGPATAI17), EC 2.3.1.51
   1-anteisoheptadecanoyl-sn-glycerol 3-phosphate (14-methyl-hexadecanoyl, anteiso-C17) + fa12coa,Anteiso-C17:0 CoA Anteisoheptadecanoyl-CoA -> Coenzyme A + 1,2-dianteisoheptadecanoyl-sn-glycerol 3-phosphate (14-methyl-hexadecanoyl, anteiso-C17)  (cytosol)
   Genes: F935_RS18005 or F935_RS00315

93. anteisoheptadecanoyl-phosphatidate cytidylyltransferase (DASYNAI17), EC 2.7.7.41
   CTP + proton + 1,2-dianteisoheptadecanoyl-sn-glycerol 3-phosphate (14-methyl-hexadecanoyl, anteiso-C17) -> CDP-1,2-dianteisoheptadecanoylglycerol (14-methyl-hexadecanoyl, anteiso-C17) + Diphosphate  (cytosol)
   Genes: F935_RS04885

94. anteisoheptadecanoyl-CDPdiacylglycerolsn-glycerol-3-phosphate 3-phosphatidyltransferase (PGSAAI17), EC 2.7.8.5
   CDP-1,2-dianteisoheptadecanoylglycerol (14-methyl-hexadecanoyl, anteiso-C17) + Glycerol 3-phosphate -> CMP + proton + Phosphatidylglycerophosphate (14-methyl-hexadecanoyl, anteiso-C17)  (cytosol)
   Genes: F935_RS13760 or WP_016139453.1

95. anteisoheptadecanoyl-Phosphatidylglycerophosphate phosphohydrolase (PGPPAI17), EC 3.1.3.27
   Water + Phosphatidylglycerophosphate (14-methyl-hexadecanoyl, anteiso-C17) -> Phosphatidylglycerol (14-methyl-hexadecanoyl, anteiso-C17) + hydrogenphosphate  (cytosol)
   Genes: WP_016139806.1 or F935_RS15840

96. anteisoheptadecanoyl-CDPdiacylglycerol-serine O-phosphatidyltransferase (PSSAAI17), EC 2.7.8.8
   CDP-1,2-dianteisoheptadecanoylglycerol (14-methyl-hexadecanoyl, anteiso-C17) + L-serine -> CMP + proton + Phosphatidylserine (14-methyl-hexadecanoyl, anteiso-C17)  (cytosol)
   Genes: F935_RS17860 or WP_016140141.1

97. anteisoheptadecanoyl-phosphatidylserine decarboxylase (PSDAI17), EC 4.1.1.65
   proton + Phosphatidylserine (14-methyl-hexadecanoyl, anteiso-C17) -> Carbon dioxide + Phosphatidylethanolamine (14-methyl-hexadecanoyl, anteiso-C17)  (cytosol)
   Genes: asd [WP_004790127.1] or F935_RS15905

98. isotetradecanoyl-glycerol-3-phosphate O-acyltransferase (G3PATI14), EC 2.3.1.15
   Glycerol 3-phosphate + proton + fa1coa,Iso-C14:0 CoA Isotetradecanoyl-CoA -> 1-isotetradecanoyl-sn-glycerol 3-phosphate (12-methyl-tridecanoyl, iso-C14) + Coenzyme A  (cytosol)
   Genes: F935_RS17490

99. isotetradecanoyl-1-acylglycerol-3-phosphate O-acyltransferase (ACOAAGPATI14), EC 2.3.1.51
   1-isotetradecanoyl-sn-glycerol 3-phosphate (12-methyl-tridecanoyl, iso-C14) + fa1coa,Iso-C14:0 CoA Isotetradecanoyl-CoA -> Coenzyme A + proton + 1,2-diisotetradecanoyl-sn-glycerol 3-phosphate (12-methyl-tridecanoyl, iso-C14)  (cytosol)
   Genes: F935_RS00315 or F935_RS18005